One subsystem of Path2Models BMID000000141612, a genome-scale metabolic model of Sulfolobus solfataricus (strain ATCC 35092 / DSM 1617 / JCM 11322 / P2): 11 reactions and 10 genes.
The model assigns no subsystems; reactions are grouped by the KEGG pathway of their KEGG reaction, so a group may be only a fragment of its pathway. Arrows are two-way because the pipeline did not curate directions.

1. 5,10-methylenetetrahydrofolate,NADPH:dUMP C-methyltransferase, EC 2.1.1.148
   H(+) + (6R)-5,10-methylenetetrahydrofolate + dUMP + NADPH ⇌ dTMP + NADP(+) + (6S)-5,6,7,8-tetrahydrofolate  (intracellular)
   Genes: thyX [SSO0321]

2. 10-Formyltetrahydrofolate:5'-phosphoribosylglycinamide formyltransferase, EC 2.1.2.2
   H(+) + N(2)-formyl-N(1)-(5-phospho-D-ribosyl)glycinamide(2-) + (6S)-5,6,7,8-tetrahydrofolate ⇌ 10-formyltetrahydrofolate(2-) + N(1)-(5-phospho-D-ribosyl)glycinamide(1-)  (intracellular)
   Genes: purT [SSO0026]

3. 10-Formyltetrahydrofolate:5'-phosphoribosyl-5-amino-4-imidazolecarboxamide formyltransferase, EC 2.1.2.3
   10-formyltetrahydrofolate(2-) + 5-amino-1-(5-phospho-D-ribosyl)imidazole-4-carboxamide(2-) ⇌ 5-formamido-1-(5-phospho-D-ribosyl)imidazole-4-carboxamide(2-) + (6S)-5,6,7,8-tetrahydrofolate  (intracellular)
   Genes: SSO_RS01195 [SSO0239] or SSO_RS01200 [SSO0241] or purT [SSO0026]

4. 5,10-Methylenetetrahydrofolate:glycine hydroxymethyltransferase, EC 2.1.2.1
   (6R)-5,10-methylenetetrahydrofolate + H2O + glycine ⇌ L-serine + (6S)-5,6,7,8-tetrahydrofolate  (intracellular)
   Genes: glyA [SSO0530] or gcvT [SSO0919] or MetaCyc_GCH2_510_MONOMER

5. S-aminomethyldihydrolipoylprotein:(6S)-tetrahydrofolate aminomethyltransferase (ammonia-forming), EC 2.1.2.10
   NH4(+) + dihydrolipoylprotein + (6R)-5,10-methylenetetrahydrofolate ⇌ (6S)-5,6,7,8-tetrahydrofolate + S(8)-aminomethyldihydrolipoylprotein  (intracellular)
   Genes: gcvT [SSO0919] or glyA [SSO0530]

6. R04326, EC 2.1.2.2
   H2O + N(1)-(5-phospho-D-ribosyl)glycinamide(1-) + (6R)-5,10-methenyltetrahydrofolate ⇌ 2 H(+) + N(2)-formyl-N(1)-(5-phospho-D-ribosyl)glycinamide(2-) + (6S)-5,6,7,8-tetrahydrofolate  (intracellular)
   Genes: purT [SSO0026]

7. 5-Methyltetrahydrofolate:L-homocysteine S-methyltransferase, EC 2.1.1.13, 2.1.1.14
   L-methionine zwitterion + (6S)-5,6,7,8-tetrahydrofolate ⇌ homocysteine zwitterion + 5-methyltetrahydrofolate(2-)  (intracellular)
   Genes: SSO_RS02040 [SSO0406] or SSO_RS02045 [SSO0407]

8. 5,10-Methylenetetrahydrofolate:D-alanine 2-hydroxymethyltransferase, EC 2.1.2.7
   D-alanine zwitterion + (6R)-5,10-methylenetetrahydrofolate + H2O ⇌ 2-methylserine zwitterion + (6S)-5,6,7,8-tetrahydrofolate  (intracellular)
   Genes: glyA [SSO0530] or gcvT [SSO0919]

9. Formate:tetrahydrofolate ligase (ADP-forming), EC 3.5.4.9, 6.3.4.3
   ATP + formate + (6S)-5,6,7,8-tetrahydrofolate ⇌ 10-formyltetrahydrofolate(2-) + ADP + phosphate  (intracellular)
   Genes: purT [SSO0026]

10. 5-Formyltetrahydrofolate cyclo-ligase (ADP-forming), EC 6.3.3.2
   H(+) + ATP + 5-Formyltetrahydrofolate ⇌ H(+) + (6R)-5,10-methenyltetrahydrofolate + ADP + phosphate  (intracellular)
   Genes: SSO_RS02290 [SSO0456]

11. S-Aminomethyldihydrolipoylprotein:(6S)-tetrahydrofolate aminomethyltransferase (ammonia-forming), EC 2.1.2.10
   H2O + (6R)-5,10-methenyltetrahydrofolate ⇌ H(+) + 5-Formyltetrahydrofolate  (intracellular)
   Genes: gcvT [SSO0919]

Subsystem: One carbon pool by folate